KBase model GCF_000025905.1: Pantothenate and CoA biosynthesis
Organism: Coraliomargarita akajimensis DSM 45221
11 reactions and 9 genes.
The model file names no subsystems; reactions are grouped by the subsystem or pathway that their identifiers have in BiGG, VMH, KEGG or MetaCyc, so a group may be only a fragment of its pathway.

reaction | equation | compartment | EC | gene rule | PMID
ATP:pantothenate 4'-phosphotransferase | ATP + PAN <=> ADP + H+ + 4-phosphopantothenate | cytosol | 2.7.1.33 | CAKA_RS10495 | -
(R)-4'-Phosphopantothenate:L-cysteine ligase | CTP + L-Cysteine + 4-phosphopantothenate => PPi + CMP + 2 H+ + (R)-4'-Phosphopantothenoyl-L-cysteine | cytosol | 6.3.2.5 | CAKA_RS11740 | -
N-[(R)-4'-Phosphopantothenoyl]-L-cysteine carboxy-lyase | H+ + (R)-4'-Phosphopantothenoyl-L-cysteine => CO2 + Phosphopantetheine | cytosol | 4.1.1.36 | CAKA_RS07895 and CAKA_RS11740 | -
ATP:pantetheine-4'-phosphate adenylyltransferase | ATP + Phosphopantetheine <=> PPi + Dephospho-CoA | cytosol | 2.7.7.3 | CAKA_RS05820 | -
ATP:dephospho-CoA 3'-phosphotransferase | ATP + Dephospho-CoA => ADP + CoA + H+ | cytosol | 2.7.1.24 | CAKA_RS07165 | -
(R)-4'-Phosphopantothenate:L-cysteine ligase | ATP + L-Cysteine + 4-phosphopantothenate => PPi + AMP + 2 H+ + (R)-4'-Phosphopantothenoyl-L-cysteine | cytosol | 6.3.2.5, 6.3.2.51 | CAKA_RS11740 | -
(R)-Pantoate:NADP+ 2-oxidoreductase | NADP + Pantoate <=> NADPH + H+ + 2-Dehydropantoate | cytosol | 1.1.1.169 | CAKA_RS05535 or CAKA_RS11110 | -
5,10-Methylenetetrahydrofolate:3-methyl-2-oxobutanoate hydroxymethyltransferase | H2O + 3-Methyl-2-oxobutanoate + 5-10-Methylenetetrahydrofolate <=> Tetrahydrofolate + 2-Dehydropantoate | cytosol | 2.1.2.11 | CAKA_RS11160 | -
2,3-Dihydroxy-3-methylbutanoate:NADP+ oxidoreductase (isomerizing) | NADPH + H+ + ALCTT <=> NADP + 2,3-Dihydroxy-isovalerate | cytosol | 1.1.1.86 | CAKA_RS05535 | -
2,3-Dihydroxy-3-methylbutanoate hydro-lyase | 2,3-Dihydroxy-isovalerate => H2O + 3-Methyl-2-oxobutanoate | cytosol | 4.2.1.9 | CAKA_RS11560 | -
CoA:apo-[acyl-carrier-protein] pantetheinephosphotransferase | CoA + apo-ACP => Adenosine 3-5-bisphosphate + ACP | cytosol | 2.7.8.-, 2.7.8.7 | - | -